Phenylpropanoid biosynthesis in Acinetobacter radioresistens SH164
Subsystem of AGORA2 Acinetobacter radioresistens SH164, a genome-scale metabolic model of Acinetobacter radioresistens SH164, version 2.01. It holds 4 reactions and 2 genes.

1. Coniferyl aldehyde:NADP oxidoreductase (CALDHOR)
   Coniferaldehyde + H2O + NADP+ <-> Ferulate + 2 H+ + NADPH  (cytosol)
   Genes: WP_005015775.1 or HMPREF0018_RS04280

2. Coniferyl aldehyde:NAD oxidoreductase (CALDOR)
   Coniferaldehyde + H2O + NAD+ <-> Ferulate + 2 H+ + NADH  (cytosol)
   Genes: HMPREF0018_RS04280 or WP_005015775.1

3. sinapoyl aldehyde:NADP oxidoreductase (SALDOR)
   H2O + NADP+ + Sinapaldehyde <-> 2 H+ + NADPH + Sinapate  (cytosol)
   Genes: WP_005015775.1 or HMPREF0018_RS04280

4. sinapoyl aldehyde:NAD oxidoreductase (SPLALDOR)
   H2O + NAD+ + Sinapaldehyde <-> 2 H+ + NADH + Sinapate  (cytosol)
   Genes: WP_005015775.1 or HMPREF0018_RS04280

Genes: WP_005015775.1, HMPREF0018_RS04280